. (ModelSEED/MicrobiomeNotebooks): Pentose and glucuronate interconversions
Organism: Mediterraneibacter gnavus ATCC 29149
20 reactions and 24 genes.
The model file names no subsystems; reactions are grouped by the subsystem or pathway that their identifiers have in BiGG, VMH, KEGG or MetaCyc, so a group may be only a fragment of its pathway.

- H2O + 2 NAD + UDP-glucose ⇌ 2 NADH + 3 H+ + UDPglucuronate in the cytosol. UDP-glucose:NAD+ 6-oxidoreductase (EC 1.1.1.22), encoded by MMHOAN_00445 or MMHOAN_00480.
- ATP + D-Lyxulose → ADP + H+ + D-Xylulose5-phosphate in the cytosol. ATP:D-xylulose 5-phosphotransferase (EC 2.7.1.17), encoded by MMHOAN_02500 or MMHOAN_03070 or MMHOAN_03125 or MMHOAN_14575.
- L-ribulose-5-phosphate ⇌ D-Xylulose5-phosphate in the cytosol. L-ribulose-5-phosphate 4-epimerase (EC 5.1.3.4), encoded by MMHOAN_11825 or MMHOAN_11835.
- ATP + D-Ribulose → ADP + H+ + D-Ribulose5-phosphate in the cytosol. ATP:D-ribulose 5-phosphotransferase (EC 2.7.1.16, 2.7.1.47), encoded by MMHOAN_11715.
- 5-Dehydro-4-deoxy-D-glucuronate ⇌ 2,5-Diketo-3-deoxy-D-gluconate in the cytosol. 5-Dehydro-4-deoxy-D-glucuronate ketol-isomerase (EC 5.3.1.17), encoded by MMHOAN_02870.
- NAD + 2-keto-3-deoxygluconate ⇌ NADH + H+ + 2,5-Diketo-3-deoxy-D-gluconate in the cytosol. 2-Dehydro-3-deoxy-D-gluconate:NAD+ 5-oxidoreductase (EC 1.1.1.125, 1.1.1.127), encoded by MMHOAN_02875.
- NADP + 3-Dehydro-L-gulonate ⇌ NADPH + H+ + 2,3-Dioxo-L-gulonate in the cytosol. 3-Dehydro-L-gulonate:NADP+ 2-oxidoreductase (EC 1.1.1.130), encoded by MMHOAN_09520.
- NAD + 3-Dehydro-L-gulonate ⇌ NADH + H+ + 2,3-Dioxo-L-gulonate in the cytosol. 3-Dehydro-L-gulonate:NAD+ 2-oxidoreductase (EC 1.1.1.130), encoded by MMHOAN_09520.
- D-Galacturonate ⇌ D-Tagaturonate in the cytosol. D-Galacturonate aldose-ketose-isomerase (EC 5.3.1.12), encoded by MMHOAN_00250 or MMHOAN_03095 or MMHOAN_05565.
- NAD + D-Altronate ⇌ NADH + H+ + D-Tagaturonate in the cytosol. D-Altronate:NAD+ 3-oxidoreductase (EC 1.1.1.58), encoded by MMHOAN_05555.
- galacturonate ⇌ D-Tagaturonate in the cytosol. D-Galacturonate aldose-ketose-isomerase (EC 5.3.1.12), encoded by MMHOAN_00250 or MMHOAN_03095 or MMHOAN_05565.
- ATP + L-Ribulose → ADP + H+ + L-ribulose-5-phosphate in the cytosol. ATP:L-ribulose 5-phosphotransferase (EC 2.7.1.16), encoded by MMHOAN_11715.
- L-ribulose-5-phosphate ⇌ L-Xylulose 5-phosphate in the cytosol. L-ribulose-5-phosphate 3-epimerase (EC 5.-.-.-, 5.1.3.1, 5.1.3.22), encoded by MMHOAN_11835.
- ATP + L-Lyxulose → ADP + H+ + L-Xylulose 1-phosphate in the cytosol. ATP:L-xylulose 1-phosphotransferase (EC 2.7.1.5), encoded by MMHOAN_02910 or MMHOAN_03205.
- D-Altronate → H2O + 2-keto-3-deoxygluconate in the cytosol. D-altronate hydro-lyase (2-dehydro-3-deoxy-D-gluconate-forming) (EC 4.2.1.7), encoded by MMHOAN_05560.
- NAD + D-Mannonate ⇌ NADH + H+ + D-Fructuronate in the cytosol. D-Mannonate:NAD+ 5-oxidoreductase (EC 1.1.1.57), encoded by MMHOAN_03090.
- Glucuronate ⇌ D-Fructuronate in the cytosol. D-glucuronate aldose-ketose-isomerase (EC 5.3.1.12), encoded by MMHOAN_00250 or MMHOAN_03095 or MMHOAN_05565.
- NADP + L-Lyxitol ⇌ NADPH + H+ + L-Arabinose in the cytosol. L-Arabitol:NADP+ 1-oxidoreductase (EC 1.1.1.21), encoded by MMHOAN_06095.
- D-Mannonate → H2O + 2-keto-3-deoxygluconate in the cytosol. D-mannonate hydro-lyase (EC 4.2.1.8), encoded by MMHOAN_03085 or MMHOAN_09495.
- L-Lyxulose ⇌ L-Lyxose in the cytosol. L-lyxose aldose-ketose-isomerase (EC 5.3.1.-), encoded by MMHOAN_02915.

Genes: MMHOAN_00445, MMHOAN_00480, MMHOAN_02500, MMHOAN_03070, MMHOAN_03125, MMHOAN_14575, MMHOAN_11825, MMHOAN_11835, MMHOAN_11715, MMHOAN_02870, MMHOAN_09520, MMHOAN_02875, MMHOAN_00250, MMHOAN_03095, MMHOAN_05565, MMHOAN_05555, MMHOAN_02910, MMHOAN_03205, MMHOAN_05560, MMHOAN_03090, MMHOAN_06095, MMHOAN_03085, MMHOAN_09495, MMHOAN_02915